Biosynthesis of unsaturated fatty acids in Raoultella ornithinolytica B6
Subsystem of Path2Models BMID000000142584, a genome-scale metabolic model of Raoultella ornithinolytica B6. It holds 10 reactions and 18 genes.
The model assigns no subsystems; reactions are grouped by the KEGG pathway of their KEGG reaction, so a group may be only a fragment of its pathway. Arrows are two-way because the pipeline did not curate directions.

- H(+) + NADH(2-) + (2E)-Octadecenoyl-[acp] ⇌ Octadecanoyl-[acyl-carrier protein] + NAD(+) in the intracellular. R07765 (EC 1.3.1.93), encoded by RORB6_08220.
- H2O + (2E)-Octadecenoyl-[acp] ⇌ 3-Hydroxyoctadecanoyl-[acp] in the intracellular. R07764 (EC 4.2.1.134), encoded by RORB6_14210.
- H(+) + 3-Oxostearoyl-[acp] + NADPH ⇌ 3-Hydroxyoctadecanoyl-[acp] + NADP(+) in the intracellular. R07763 (EC 1.1.1.100), encoded by RORB6_06635 or RORB6_09205 or RORB6_13920 or RORB6_20160 or RORB6_23100.
- H(+) + 3-oxooctadecanoyl-CoA(4-) + NADPH ⇌ 3-hydroxyoctadecanoyl-CoA(4-) + NADP(+) in the intracellular. R07759 (EC 1.1.1.-, 1.1.1.211, 1.1.1.330), encoded by RORB6_06635 or RORB6_09205 or RORB6_13920 or RORB6_20160 or RORB6_23100.
- CO(2) + 3-Oxostearoyl-[acp] + holo-[acyl-carrier protein] ⇌ carboxyacetyl-[acyl-carrier protein] + palmitoyl-[acyl-carrier protein] in the intracellular. R07762 (EC 2.3.1.179, 2.3.1.199, 2.3.1.41), encoded by RORB6_07760 or RORB6_09195 or RORB6_20155 or RORB6_00915 or RORB6_20170.
- H2O + (2E,6Z,9Z,12Z,15Z,18Z)-Tetracosahexa-2,6,9,12,15,18-enoyl-CoA ⇌ (6Z,9Z,12Z,15Z,18Z)-3-Hydroxytetracosapenta-6,9,12,15,18-enoyl-CoA in the intracellular. R07951 (EC 4.2.1.-), encoded by RORB6_00865 or RORB6_17680.
- H2O + palmitoyl-CoA ⇌ H(+) + palmitate + CoA in the intracellular. Palmitoyl-CoA hydrolase (EC 3.1.2.2, 3.1.2.22), encoded by RORB6_08450 or RORB6_13145 or RORB6_12840 or RORB6_03170.
- H2O + stearoyl-CoA(4-) ⇌ H(+) + CoA + stearate in the intracellular. Stearoyl-CoA hydrolase (EC 3.1.2.2, 3.1.2.20), encoded by RORB6_13145 or RORB6_12840.
- H2O + oleoyl-CoA(4-) ⇌ H(+) + CoA + oleate in the intracellular. Oleoyl-CoA hydrolase (EC 3.1.2.-, 3.1.2.2, 3.1.2.20), encoded by RORB6_13145 or RORB6_12840.
- H2O + (2E,6Z,9Z,12Z,15Z,18Z,21Z)-Tetracosahepta-2,6,9,12,15,18,21-enoyl- CoA ⇌ (6Z,9Z,12Z,15Z,18Z,21Z)-3-Hydroxytetracosahexa-6,9,12,15,18,21- enoyl-CoA in the intracellular. R07935 (EC 4.2.1.-, 4.2.1.74), encoded by RORB6_00865 or RORB6_17680.